One subsystem of BiGGr 562_61488, a genome-scale metabolic model of Escherichia coli (genome 562.61488): 14 reactions and 10 genes.
The model file names no subsystems; reactions are grouped by the subsystem or pathway that their identifiers have in BiGG, VMH, KEGG or MetaCyc, so a group may be only a fragment of its pathway.

1. homoserine O-succinyltransferase, EC 2.3.1.46
   L-homoserine + succinyl-CoA(5-) -> coenzyme A(4-) + O-succinyl-L-homoserinate(1-)  (cytosol)
   Genes: EEGBOGML_00305

2. L-amino acid N-acyltransferase
   acetyl-CoA(4-) + L-methionine <-> N-acetyl-L-methionine(1-) + coenzyme A(4-) + hydron  (cytosol)
   Genes: EEGBOGML_02627

3. O-succinylhomoserine lyase (L-cysteine), EC 2.5.1.48
   L-cysteine zwitterion + O-succinyl-L-homoserinate(1-) -> L-cystathionine + hydron + succinate(2-)  (cytosol)
   Genes: EEGBOGML_00230

4. cystathionine b-lyase, EC 4.4.1.8
   L-cystathionine + water -> L-homocysteine zwitterion + ammonium + pyruvate  (cytosol)
   Genes: EEGBOGML_04276 or EEGBOGML_02404

5. homocysteine S-methyltransferase, EC 2.1.1, 2.1.1.10
   (S)-S-adenosyl-L-methionine + L-homocysteine zwitterion -> S-adenosyl-L-homocysteine zwitterion + hydron + L-methionine  (cytosol)
   Genes: GAP

6. S-adenosylhomocysteine nucleosidase, EC 3.2.2.9
   S-adenosyl-L-homocysteine zwitterion + water -> adenine + S-(5-deoxy-D-ribos-5-yl)-L-homocysteine  (cytosol)
   Genes: EEGBOGML_00922

7. S-ribosylhomocysteine cleavage enzyme, EC 4.4.1.21
   S-(5-deoxy-D-ribos-5-yl)-L-homocysteine -> (S)-4,5-dihydroxypentane-2,3-dione + L-homocysteine zwitterion  (cytosol)
   Genes: EEGBOGML_03813

8. autoinducer-2 kinase
   ATP(4-) + (S)-4,5-dihydroxypentane-2,3-dione -> ADP(3-) + (2S)-2-hydroxy-3,4-diketopentyl phosphate(2-) + hydron  (cytosol)
   Genes: EEGBOGML_02431

9. 4,5-dihydroxy-2,3-pentanedione cyclization (spontaneous)
   (S)-4,5-dihydroxypentane-2,3-dione -> (2R,4S)-2-methyl-2,4-dihydroxydihydrofuran-3-one  (cytosol)
   Genes: none (spontaneous)

10. (2R,4S)-2-methyl-2,3,3,4-tetrahydroxytetrahydrofuran synthesis (spontaneous)
   water + (2R,4S)-2-methyl-2,4-dihydroxydihydrofuran-3-one -> (2R,4S)-2-methyltetrahydrofuran-2,3,3,4-tetrol  (cytosol)
   Genes: none (spontaneous)

11. Homocysteine Methyltransferase, EC 2.1.1.10
   L-homocysteine zwitterion + S-methyl-L-methionine -> hydron + 2 L-methionine  (cytosol)
   Genes: GAP

12. methionine adenosyltransferase, EC 2.5.1.6
   ATP(4-) + water + L-methionine -> (S)-S-adenosyl-L-methionine + hydrogenphosphate + diphosphate(3-)  (cytosol)
   Genes: EEGBOGML_04104

13. methionine oxidation (spontaneous)
   hydrogen peroxide + L-methionine -> water + L-methionine (S)-S-oxide  (cytosol)
   Genes: none (spontaneous)

14. methionine oxidation 2 (spontaneous)
   hydrogen peroxide + L-methionine -> water + L-methionine (R)-S-oxide  (cytosol)
   Genes: none (spontaneous)

Subsystem: Methionine Metabolism